Pathway: Microbial metabolism in diverse environments - Pseudomonas citronellolis (part 3 of 3)
KEGG pathway pcq01120
Organism: Pseudomonas citronellolis (Prokaryotes > Bacteria > other Gammaproteobacteria > Pseudomonas)
Derived from the reference map by orthology, which does not show that the pathway is active here.

Further reactions:
- (S)-Ureidoglycine <=> (S)-Ureidoglycolate. (S)-Ureidoglycine + H2O <=> (S)-Ureidoglycolate + Ammonia (R05554, EC 3.5.3.26). Catalysed by (S)-ureidoglycine aminohydrolase: PcP3B5_20860.
- Acrylic acid <=> Propenoyl-CoA. Acetyl-CoA + Acrylic acid <=> Acetate + Propenoyl-CoA (R05509, EC 2.8.3.12). Catalysed by glutaconate CoA-transferase, subunit A: catI (PcP3B5_32750); glutaconate CoA-transferase, subunit B: catJ (PcP3B5_32740).
- Acrylic acid <=> Acrylamide. Acrylic acid + Ammonia <=> Acrylamide + H2O (R05551, EC 3.5.1.4). Catalysed by amidase: aam_1 (PcP3B5_04510), aam_2 (PcP3B5_23380), atzE_1 (PcP3B5_29020), gatA_2 (PcP3B5_30220), nylA (PcP3B5_33170).
- 3'-Phosphoadenylyl sulfate <=> Adenylyl sulfate. 3'-Phosphoadenylyl sulfate + H2O <=> Adenylyl sulfate + Orthophosphate (R00508, EC 3.1.3.7). Catalysed by 3'(2'), 5'-bisphosphate nucleotidase: cysQ (PcP3B5_04940).
- O-Succinyl-L-homoserine + Hydrogen sulfide <=> L-Homocysteine + Succinate (R01288, EC 2.5.1.-). Catalysed by O-succinylhomoserine sulfhydrylase: metZ (PcP3B5_17870).
- Hydrogen sulfide <=> Polysulfide. n Hydrogen sulfide + n Quinone <=> Polysulfide + n Hydroquinone (R10152, EC 1.8.5.4). Catalysed by sulfide:quinone oxidoreductase: blh (PcP3B5_37550).
- 3-Oxoadipate <=> 2-Maleylacetate. 3-Oxoadipate + NAD+ <=> 2-Maleylacetate + NADH + H+ (R02988, EC 1.3.1.32). Catalysed by maleylacetate reductase: tfdF_1 (PcP3B5_26700), tfdF_2 (PcP3B5_37670).
- 3-Oxoadipate <=> 2-Maleylacetate. 3-Oxoadipate + NADP+ <=> 2-Maleylacetate + NADPH + H+ (R02989, EC 1.3.1.32). Catalysed by maleylacetate reductase: tfdF_1, tfdF_2.
- Thiosulfate <=> Sulfite. Thiosulfate + Cyanide ion <=> Sulfite + Thiocyanate (R01931, EC 2.8.1.1). Catalysed by thiosulfate/3-mercaptopyruvate sulfurtransferase: sseA (PcP3B5_44730), rhdA (PcP3B5_57140); thiosulfate sulfurtransferase: glpE (PcP3B5_06690).
- Parapyruvate <=> Pyruvate. Parapyruvate <=> 2 Pyruvate (R00008, EC 4.1.3.17). Catalysed by 4-hydroxy-4-methyl-2-oxoglutarate aldolase: galC (PcP3B5_13890).
- Carbamoyl phosphate <=> Ammonia + CO2. ATP + Ammonia + HCO3- <=> ADP + Carbamoyl phosphate + H2O (R00150, EC 2.7.2.2). Catalysed by carbamate kinase: arcC1_1 (PcP3B5_20820), arcC1_2 (PcP3B5_59220).
- D-Glucose 1-phosphate <=> UDP-glucose. UTP + D-Glucose 1-phosphate <=> Diphosphate + UDP-glucose (R00289, EC 2.7.7.9). Catalysed by UTP--glucose-1-phosphate uridylyltransferase: gtaB (PcP3B5_27850).
- UDP-glucose <=> UDP-glucuronate. UDP-glucose + H2O + 2 NAD+ <=> UDP-glucuronate + 2 NADH + 2 H+ (R00286, EC 1.1.1.22). Catalysed by UDPglucose 6-dehydrogenase: ywqF (PcP3B5_10920).
- 4-Carboxy-4-hydroxy-2-oxoadipate <=> Pyruvate + Oxaloacetate. 4-Carboxy-4-hydroxy-2-oxoadipate <=> Oxaloacetate + Pyruvate (R00350, EC 4.1.3.17). Catalysed by 4-hydroxy-4-methyl-2-oxoglutarate aldolase: galC.
- O-Phospho-L-serine <=> L-Serine. O-Phospho-L-serine + H2O <=> L-Serine + Orthophosphate (R00582, EC 3.1.3.3). Catalysed by phosphoserine phosphatase: serB_3 (PcP3B5_57180); phosphoserine / homoserine phosphotransferase: PcP3B5_38290.
- (R)-Lactate <=> Pyruvate. (R)-Lactate + NAD+ <=> Pyruvate + NADH + H+ (R00704, EC 1.1.1.28). Catalysed by D-lactate dehydrogenase: ldhA (PcP3B5_48380).
- Ethanol <=> Acetaldehyde. Ethanol + NAD+ <=> Acetaldehyde + NADH + H+ (R00754, EC 1.1.1.1). Catalysed by S-(hydroxymethyl)glutathione dehydrogenase / alcohol dehydrogenase: frmA; alcohol dehydrogenase: mdh (PcP3B5_53350); alcohol dehydrogenase, propanol-preferring: adhT (PcP3B5_52630), PcP3B5_61250.
- D-Fructose 1-phosphate <=> Glycerone phosphate. D-Fructose 1-phosphate <=> Glycerone phosphate + D-Glyceraldehyde (R02568, EC 4.1.2.13). Catalysed by fructose-bisphosphate aldolase, class II: fda.
- beta-D-Glucose <=> beta-D-Glucose 6-phosphate. ATP + beta-D-Glucose <=> ADP + beta-D-Glucose 6-phosphate (R01600, EC 2.7.1.2). Catalysed by glucokinase: glk (PcP3B5_16580).
- alpha-D-Glucose <=> alpha-D-Glucose 6-phosphate. ATP + alpha-D-Glucose <=> ADP + alpha-D-Glucose 6-phosphate (R01786, EC 2.7.1.2). Catalysed by glucokinase: glk.
- D-Glucose 1-phosphate <=> alpha-D-Glucose 6-phosphate (R00959, EC 5.4.2.2). Catalysed by phosphomannomutase / phosphoglucomutase: algC (PcP3B5_60560).
- Butanal <=> Butanoyl-CoA. Butanal + CoA + NAD+ <=> Butanoyl-CoA + NADH + H+ (R01172, EC 1.2.1.10). Catalysed by acetaldehyde dehydrogenase: dmpF_1, dmpF_2.
- Butanoyl-CoA <=> Crotonoyl-CoA. Butanoyl-CoA + NAD+ <=> Crotonoyl-CoA + NADH + H+ (R01171, EC 1.3.1.44). Catalysed by enoyl-[acyl-carrier protein] reductase / trans-2-enoyl-CoA reductase (NAD+): PcP3B5_19840.
- Butanoyl-CoA <=> Crotonoyl-CoA. Butanoyl-CoA + FAD <=> FADH2 + Crotonoyl-CoA (R01175, EC 1.3.8.1). Catalysed by butyryl-CoA dehydrogenase: mmgC_10 (PcP3B5_30330).
- Benzoyl phosphate <=> Benzoate. Benzoyl phosphate + H2O <=> Benzoate + Orthophosphate (R01421, EC 3.6.1.7). Catalysed by acylphosphatase: acyP (PcP3B5_17080).
- Pyridoxamine <=> Pyridoxal. Pyridoxamine + H2O + Oxygen <=> Pyridoxal + Ammonia + Hydrogen peroxide (R01710, EC 1.4.3.5). Catalysed by pyridoxamine 5'-phosphate oxidase: pdxH (PcP3B5_14490).
- Pyridoxine <=> Pyridoxal. Pyridoxine + Oxygen <=> Pyridoxal + Hydrogen peroxide (R01711, EC 1.4.3.5). Catalysed by pyridoxamine 5'-phosphate oxidase: pdxH.
- L-Homoserine <=> O-Phospho-L-homoserine. ATP + L-Homoserine <=> ADP + O-Phospho-L-homoserine (R01771, EC 2.7.1.39). Catalysed by phosphoserine / homoserine phosphotransferase: PcP3B5_38290; homoserine kinase type II: thrB (PcP3B5_00770).
- O-Phospho-L-homoserine <=> L-Threonine. O-Phospho-L-homoserine + H2O <=> L-Threonine + Orthophosphate (R01466, EC 4.2.3.1). Catalysed by threonine synthase: thrC (PcP3B5_49310).
- L-Threonine <=> Glycine. L-Threonine <=> Glycine + Acetaldehyde (R00751, EC 4.1.2.48). Catalysed by threonine aldolase: ltaE_1 (PcP3B5_01440), ltaE_2 (PcP3B5_15780).
- L-Homoserine <=> L-Aspartate 4-semialdehyde. L-Homoserine + NAD+ <=> L-Aspartate 4-semialdehyde + NADH + H+ (R01773, EC 1.1.1.3). Catalysed by homoserine dehydrogenase: hom (PcP3B5_49320).
- L-Homoserine <=> L-Aspartate 4-semialdehyde. L-Homoserine + NADP+ <=> L-Aspartate 4-semialdehyde + NADPH + H+ (R01775, EC 1.1.1.3). Catalysed by homoserine dehydrogenase: hom.
- L-Homoserine <=> O-Succinyl-L-homoserine. Succinyl-CoA + L-Homoserine <=> CoA + O-Succinyl-L-homoserine (R01777, EC 2.3.1.46). Catalysed by homoserine O-acetyltransferase/O-succinyltransferase: metX (PcP3B5_05290).
- 3-Hydroxy-9,10-secoandrosta-1,3,5(10)-triene-9,17-dione <=> 3,4-Dihydroxy-9,10-secoandrosta-1,3,5(10)-triene-9,17-dione. 3-Hydroxy-9,10-secoandrosta-1,3,5(10)-triene-9,17-dione + Reduced FMN + Oxygen <=> 3,4-Dihydroxy-9,10-secoandrosta-1,3,5(10)-triene-9,17-dione + FMN + H2O (R09819, EC 1.14.14.12). Catalysed by 3-hydroxy-9,10-secoandrosta-1,3,5(10)-triene-9,17-dione monooxygenase: hsaA_1 (PcP3B5_25640), hsaA_3 (PcP3B5_37050).
- (S)-Lactaldehyde <=> (S)-Lactate. (S)-Lactaldehyde + NAD+ + H2O <=> (S)-Lactate + NADH + H+ (R01446, EC 1.2.1.22). Catalysed by lactaldehyde dehydrogenase / glycolaldehyde dehydrogenase: aldA.
- Trimethylamine N-oxide <=> Dimethylamine. Trimethylamine N-oxide <=> Dimethylamine + Formaldehyde (R02512, EC 4.1.2.32). Catalysed by trimethylamine-oxide aldolase: gcvT_4 (PcP3B5_34350).
- 4-Hydroxyphenylacetate <=> 3,4-Dihydroxyphenylacetate. 4-Hydroxyphenylacetate + Oxygen + NADH + H+ <=> 3,4-Dihydroxyphenylacetate + NAD+ + H2O (R02698, EC 1.14.14.9). Catalysed by flavin reductase (NADH): hpaC (PcP3B5_30280); 4-hydroxyphenylacetate 3-monooxygenase: C2-hpah (PcP3B5_43330).
- N-Succinyl-LL-2,6-diaminoheptanedioate <=> LL-2,6-Diaminoheptanedioate. N-Succinyl-LL-2,6-diaminoheptanedioate + H2O <=> Succinate + LL-2,6-Diaminoheptanedioate (R02734, EC 3.5.1.18). Catalysed by succinyl-diaminopimelate desuccinylase: dapE_1 (PcP3B5_31720), dapE_2 (PcP3B5_47840).
- LL-2,6-Diaminoheptanedioate <=> meso-2,6-Diaminoheptanedioate (R02735, EC 5.1.1.7). Catalysed by diaminopimelate epimerase: dapF (PcP3B5_60140).
- meso-2,6-Diaminoheptanedioate <=> L-Lysine. meso-2,6-Diaminoheptanedioate <=> L-Lysine + CO2 (R00451, EC 4.1.1.20). Catalysed by diaminopimelate decarboxylase: lysA_1 (PcP3B5_25900), lysA_2 (PcP3B5_60130).
- Vanillate <=> 3,4-Dihydroxybenzoate. Vanillate + Oxygen + NADH + H+ <=> 3,4-Dihydroxybenzoate + NAD+ + H2O + Formaldehyde (R05274, EC 1.14.13.82). Catalysed by vanillate monooxygenase: tsaM1_3 (PcP3B5_56530); vanillate monooxygenase ferredoxin subunit: pobB_5 (PcP3B5_56540).
- D-Fructose <=> D-Fructose 1-phosphate. Protein N(pi)-phospho-L-histidine + D-Fructose <=> Protein histidine + D-Fructose 1-phosphate (R03232, EC 2.7.1.202). Catalysed by fructose PTS system EIIBC or EIIC component: fruA (PcP3B5_10910).
- 2-Carboxy-2,5-dihydro-5-oxofuran-2-acetate <=> 3-Carboxy-cis,cis-muconate (R03307, EC 5.5.1.2). Catalysed by 3-carboxy-cis,cis-muconate cycloisomerase: pcaB (PcP3B5_13040).
- 2-Carboxy-2,5-dihydro-5-oxofuran-2-acetate <=> 2-Oxo-2,3-dihydrofuran-5-acetate. 2-Carboxy-2,5-dihydro-5-oxofuran-2-acetate <=> 2-Oxo-2,3-dihydrofuran-5-acetate + CO2 (R03470, EC 4.1.1.44). Catalysed by 4-carboxymuconolactone decarboxylase: PcP3B5_03910, PcP3B5_11430, PcP3B5_13050, PcP3B5_26640.
- Geranoyl-CoA <=> 3-(4-Methylpent-3-en-1-yl)pent-2-enedioyl-CoA. ATP + Geranoyl-CoA + HCO3- <=> ADP + Orthophosphate + 3-(4-Methylpent-3-en-1-yl)pent-2-enedioyl-CoA (R03494, EC 6.4.1.5). Catalysed by geranyl-CoA carboxylase alpha subunit: accA1_1 (PcP3B5_19970); geranyl-CoA carboxylase beta subunit: PcP3B5_20000.
- 3-(4-Methylpent-3-en-1-yl)pent-2-enedioyl-CoA <=> 3-Hydroxy-3-(4-methylpent-3-en-1-yl)glutaryl-CoA. 3-Hydroxy-3-(4-methylpent-3-en-1-yl)glutaryl-CoA <=> 3-(4-Methylpent-3-en-1-yl)pent-2-enedioyl-CoA + H2O (R03493, EC 4.2.1.57). Catalysed by isohexenylglutaconyl-CoA hydratase: echA8_1 (PcP3B5_19980).
- 3-Hydroxy-3-(4-methylpent-3-en-1-yl)glutaryl-CoA <=> 7-Methyl-3-oxo-6-octenoyl-CoA. 3-Hydroxy-3-(4-methylpent-3-en-1-yl)glutaryl-CoA <=> 7-Methyl-3-oxo-6-octenoyl-CoA + Acetate (R08090, EC 4.1.3.4). Catalysed by hydroxymethylglutaryl-CoA lyase: yngG_1 (PcP3B5_30970), yngG_2 (PcP3B5_35130), yngG_3 (PcP3B5_37130).
- 7-Methyl-3-oxo-6-octenoyl-CoA <=> 5-Methylhex-4-enoyl-CoA + Acetyl-CoA. 7-Methyl-3-oxo-6-octenoyl-CoA + CoA <=> 5-Methylhex-4-enoyl-CoA + Acetyl-CoA (R08091, EC 2.3.1.16). Catalysed by acetyl-CoA acyltransferase: fadA_1, fadA_3, fadA_4.
- (2E)-5-Methylhexa-2,4-dienoyl-CoA <=> 3-Hydroxy-5-methylhex-4-enoyl-CoA. (2E)-5-Methylhexa-2,4-dienoyl-CoA + H2O <=> 3-Hydroxy-5-methylhex-4-enoyl-CoA (R08093, EC 4.2.1.17). Catalysed by enoyl-CoA hydratase: paaF_4; 3-hydroxyacyl-CoA dehydrogenase / enoyl-CoA hydratase / 3-hydroxybutyryl-CoA epimerase: fadJ_2; 3-hydroxyacyl-CoA dehydrogenase / enoyl-CoA hydratase / 3-hydroxybutyryl-CoA epimerase / enoyl-CoA isomerase: fadB_2.
- 3-Hydroxy-5-methylhex-4-enoyl-CoA <=> 5-Methyl-3-oxo-4-hexenoyl-CoA. 3-Hydroxy-5-methylhex-4-enoyl-CoA + NAD+ <=> 5-Methyl-3-oxo-4-hexenoyl-CoA + NADH + H+ (R08094, EC 1.1.1.35). Catalysed by 3-hydroxyacyl-CoA dehydrogenase / enoyl-CoA hydratase / 3-hydroxybutyryl-CoA epimerase: fadJ_2; 3-hydroxyacyl-CoA dehydrogenase / enoyl-CoA hydratase / 3-hydroxybutyryl-CoA epimerase / enoyl-CoA isomerase: fadB_2.
- 5-Methyl-3-oxo-4-hexenoyl-CoA <=> 3-Methylcrotonyl-CoA. 5-Methyl-3-oxo-4-hexenoyl-CoA + CoA <=> 3-Methylcrotonyl-CoA + Acetyl-CoA (R08095, EC 2.3.1.16). Catalysed by acetyl-CoA acyltransferase: fadA_1, fadA_3, fadA_4.
- 4-Hydroxyphenylglyoxylate <=> 4-Hydroxybenzaldehyde. 4-Hydroxyphenylglyoxylate <=> 4-Hydroxybenzaldehyde + CO2 (R02672, EC 4.1.1.7). Catalysed by benzoylformate decarboxylase: mdlC (PcP3B5_56500).
- Chloranil <=> Tetrachlorohydroquinone. Tetrachlorohydroquinone + NAD+ <=> Chloranil + NADH + H+ (R11585, EC 1.1.1.404). Catalysed by tetrachlorobenzoquinone reductase: pobB_1 (PcP3B5_07920).
- 2-Chloromaleylacetate <=> 2-Maleylacetate. 2-Chloromaleylacetate + NADH <=> 2-Maleylacetate + NAD+ + Cl- (R05355, EC 1.3.1.32). Catalysed by maleylacetate reductase: tfdF_1, tfdF_2.
- 2-Aminoethylphosphonate <=> Phosphonoacetaldehyde. 2-Aminoethylphosphonate + Pyruvate <=> Phosphonoacetaldehyde + L-Alanine (R04152, EC 2.6.1.37). Catalysed by 2-aminoethylphosphonate-pyruvate transaminase: phnW (PcP3B5_33850).
- O-Phospho-L-serine <=> 3-Phosphonooxypyruvate. O-Phospho-L-serine + 2-Oxoglutarate <=> 3-Phosphonooxypyruvate + L-Glutamate (R04173, EC 2.6.1.52). Catalysed by phosphoserine aminotransferase: serC (PcP3B5_16810).
- 2,3,4,5-Tetrahydrodipicolinate <=> (2S,4S)-4-Hydroxy-2,3,4,5-tetrahydrodipicolinate. 2,3,4,5-Tetrahydrodipicolinate + NAD+ + H2O <=> (2S,4S)-4-Hydroxy-2,3,4,5-tetrahydrodipicolinate + NADH + H+ (R04198, EC 1.17.1.8). Catalysed by 4-hydroxy-tetrahydrodipicolinate reductase: dapB (PcP3B5_54350).
- 2,3,4,5-Tetrahydrodipicolinate <=> (2S,4S)-4-Hydroxy-2,3,4,5-tetrahydrodipicolinate. 2,3,4,5-Tetrahydrodipicolinate + NADP+ + H2O <=> (2S,4S)-4-Hydroxy-2,3,4,5-tetrahydrodipicolinate + NADPH + H+ (R04199, EC 1.17.1.8). Catalysed by 4-hydroxy-tetrahydrodipicolinate reductase: dapB.
- 3-Chloro-cis,cis-muconate <=> Protoanemonin. 3-Chloro-cis,cis-muconate <=> Protoanemonin + Hydrochloric acid + CO2 (R05390, EC 5.5.1.1). Catalysed by muconate cycloisomerase: catB.
- 2-Bromomaleylacetate <=> 2-Maleylacetate. 2-Bromomaleylacetate + NADH + H+ <=> 2-Maleylacetate + NAD+ + Bromide (R07781, EC 1.3.1.32). Catalysed by maleylacetate reductase: tfdF_1, tfdF_2.
- 2,3,4,5-Tetrahydrodipicolinate <=> N-Succinyl-2-L-amino-6-oxoheptanedioate. Succinyl-CoA + 2,3,4,5-Tetrahydrodipicolinate + H2O <=> CoA + N-Succinyl-2-L-amino-6-oxoheptanedioate (R04365, EC 2.3.1.117). Catalysed by 2,3,4,5-tetrahydropyridine-2,6-dicarboxylate N-succinyltransferase: dapD (PcP3B5_47790).
- N-Succinyl-LL-2,6-diaminoheptanedioate <=> N-Succinyl-2-L-amino-6-oxoheptanedioate. N-Succinyl-LL-2,6-diaminoheptanedioate + 2-Oxoglutarate <=> N-Succinyl-2-L-amino-6-oxoheptanedioate + L-Glutamate (R04475, EC 2.6.1.17). Catalysed by N-succinyldiaminopimelate aminotransferase: dapL (PcP3B5_47760).
- (1E,3E)-4-Hydroxybuta-1,3-diene-1,2,4-tricarboxylate <=> (1E)-4-Oxobut-1-ene-1,2,4-tricarboxylate. (1E)-4-Oxobut-1-ene-1,2,4-tricarboxylate <=> (1E,3E)-4-Hydroxybuta-1,3-diene-1,2,4-tricarboxylate (R07839, EC 5.3.2.8). Catalysed by 4-oxalomesaconate tautomerase: galD (PcP3B5_13880).
- Ethanol <=> Acetaldehyde. Ethanol + 2 Ferricytochrome c <=> 2 Ferrocytochrome c + Acetaldehyde + 2 H+ (R05198, EC 1.1.2.8). Catalysed by alcohol dehydrogenase (cytochrome c): qedA (PcP3B5_36440), exaA (PcP3B5_36490).
- 2-Chloroethanol <=> Chloroacetaldehyde. 2-Chloroethanol + 2 Ferricytochrome c <=> Chloroacetaldehyde + 2 Ferrocytochrome c + 2 H+ (R05285, EC 1.1.2.8). Catalysed by alcohol dehydrogenase (cytochrome c): qedA, exaA.
- Chloroacetaldehyde <=> Chloroacetic acid. Chloroacetaldehyde + NAD+ + H2O <=> Chloroacetic acid + NADH + H+ (R05286, EC 1.2.1.3). Catalysed by aldehyde dehydrogenase (NAD+): yfmT_2.
- 4-Methylmuconolactone <=> 3-Methyl-cis,cis-hexadienedioate (R05300, EC 5.5.1.1). Catalysed by muconate cycloisomerase: catB.
- trans-3-Chloro-2-propene-1-ol <=> trans-3-Chloroallyl aldehyde. trans-3-Chloro-2-propene-1-ol + NAD+ <=> trans-3-Chloroallyl aldehyde + NADH + H+ (R05233, EC 1.1.1.1). Catalysed by S-(hydroxymethyl)glutathione dehydrogenase / alcohol dehydrogenase: frmA; alcohol dehydrogenase, propanol-preferring: adhT, PcP3B5_61250.
- trans-3-Chloroallyl aldehyde <=> trans-3-Chloroacrylic acid. trans-3-Chloroallyl aldehyde + H2O <=> trans-3-Chloroacrylic acid + 2 H+ (R05237, EC 1.2.1.3). Catalysed by aldehyde dehydrogenase (NAD+): yfmT_2.
- cis-3-Chloro-2-propene-1-ol <=> cis-3-Chloroallyl aldehyde. cis-3-Chloro-2-propene-1-ol + NAD+ <=> cis-3-Chloroallyl aldehyde + NADH + H+ (R05234, EC 1.1.1.1). Catalysed by S-(hydroxymethyl)glutathione dehydrogenase / alcohol dehydrogenase: frmA; alcohol dehydrogenase, propanol-preferring: adhT, PcP3B5_61250.
- cis-3-Chloroallyl aldehyde <=> cis-3-Chloroacrylic acid. cis-3-Chloroallyl aldehyde + H2O <=> cis-3-Chloroacrylic acid + 2 H+ (R05238, EC 1.2.1.3). Catalysed by aldehyde dehydrogenase (NAD+): yfmT_2.
- Hydroxylaminobenzene <=> 2-Aminophenol. 2-Aminophenol <=> Hydroxylaminobenzene (R05383, EC 5.4.4.1). Catalysed by (hydroxyamino)benzene mutase: habB (PcP3B5_27760).
- 2,4-Dichlorophenol <=> 3,5-Dichlorocatechol. 2,4-Dichlorophenol + Oxygen + NADPH + H+ <=> 3,5-Dichlorocatechol + NADP+ + H2O (R03997, EC 1.14.13.20). Catalysed by 2,4-dichlorophenol 6-monooxygenase: tfdB (PcP3B5_21640).
- Phenylacetaldehyde <=> Phenylacetic acid. Phenylacetaldehyde + NAD+ + H2O <=> Phenylacetic acid + NADH + H+ (R02536, EC 1.2.1.39). Catalysed by phenylacetaldehyde dehydrogenase: feaB_1 (PcP3B5_29840), feaB_2 (PcP3B5_33940), feaB_3 (PcP3B5_43610).
- Benzoylacetyl-CoA <=> Benzoyl-CoA. Benzoylacetyl-CoA + CoA <=> Benzoyl-CoA + Acetyl-CoA (R05506, EC 2.3.1.16). Catalysed by acetyl-CoA acyltransferase: fadA_1, fadA_3, fadA_4.
- 3-(3-Hydroxyphenyl)propanoic acid <=> 3-(2,3-Dihydroxyphenyl)propanoate. 3-(3-Hydroxyphenyl)propanoic acid + Oxygen + NADH + H+ <=> 3-(2,3-Dihydroxyphenyl)propanoate + H2O + NAD+ (R06786, EC 1.14.13.127). Catalysed by 3-(3-hydroxy-phenyl)propionate hydroxylase: mhpA_3.
- Phenylpropanoate <=> cis-3-(Carboxy-ethyl)-3,5-cyclo-hexadiene-1,2-diol. Phenylpropanoate + Oxygen + NADH + H+ <=> cis-3-(Carboxy-ethyl)-3,5-cyclo-hexadiene-1,2-diol + NAD+ (R06782, EC 1.14.12.19). Catalysed by 3-phenylpropionate/trans-cinnamate dioxygenase ferredoxin reductase component: thcD_2.
- 4-Chlorophenol <=> 4-Chlorocatechol. 4-Chlorophenol + Oxygen + NADPH + H+ <=> 4-Chlorocatechol + NADP+ + H2O (R05441, EC 1.14.13.20). Catalysed by 2,4-dichlorophenol 6-monooxygenase: tfdB.
- 4-Chlorocatechol <=> 3-Chloro-cis,cis-muconate. 4-Chlorocatechol + Oxygen <=> 3-Chloro-cis,cis-muconate (R04258, EC 1.13.11.1). Catalysed by catechol 1,2-dioxygenase: catA_1, catA_2.
- Urea-1-carboxylate <=> CO2. Urea-1-carboxylate + H2O <=> 2 CO2 + 2 Ammonia (R00005, EC 3.5.1.54). Catalysed by allophanate hydrolase: atzF (PcP3B5_39100).
- Trimethylamine N-oxide <=> Trimethylamine. Trimethylamine + NADPH + H+ + Oxygen <=> Trimethylamine N-oxide + NADP+ + H2O (R05623, EC 1.14.13.148). Catalysed by trimethylamine monooxygenase: hapE_3 (PcP3B5_34340).
- 2,5-Dichloro-4-oxohex-2-enedioate <=> 2-Chloro-3-oxoadipate. 2,5-Dichloro-4-oxohex-2-enedioate + 2 NADH + 2 H+ <=> 2-Chloro-3-oxoadipate + Hydrochloric acid + 2 NAD+ (R06848, EC 1.3.1.32). Catalysed by maleylacetate reductase: tfdF_1, tfdF_2.
- 4-Hydroxyphenacyl alcohol <=> 4-Hydroxybenzoate. 4-Hydroxyphenacyl alcohol + Oxygen <=> 4-Hydroxybenzoate + Formate (R01305, EC 1.13.11.41). Catalysed by 2,4'-dihydroxyacetophenone dioxygenase: PcP3B5_13420, PcP3B5_33000.
- 1-Hydroxymethylnaphthalene <=> 1-Naphthaldehyde. 1-Hydroxymethylnaphthalene + NAD+ <=> 1-Naphthaldehyde + NADH + H+ (R06917, EC 1.1.1.1). Catalysed by S-(hydroxymethyl)glutathione dehydrogenase / alcohol dehydrogenase: frmA; alcohol dehydrogenase, propanol-preferring: adhT, PcP3B5_61250.
- (2-Naphthyl)methanol <=> 2-Naphthaldehyde. (2-Naphthyl)methanol + NAD+ <=> 2-Naphthaldehyde + NADH + H+ (R06927, EC 1.1.1.1). Catalysed by S-(hydroxymethyl)glutathione dehydrogenase / alcohol dehydrogenase: frmA; alcohol dehydrogenase, propanol-preferring: adhT, PcP3B5_61250.
- 2-Phenylacetamide <=> Phenylacetic acid. 2-Phenylacetamide + H2O <=> Phenylacetic acid + Ammonia (R02540, EC 3.5.1.4). Catalysed by amidase: aam_1, aam_2, atzE_1, gatA_2, nylA.
- Phenylacetonitrile <=> Phenylacetic acid. Phenylacetonitrile + 2 H2O <=> Phenylacetic acid + Ammonia (R07855, EC 3.5.5.1). Catalysed by nitrilase: PcP3B5_36740.
- alpha-Oxo-benzeneacetic acid <=> Benzaldehyde. alpha-Oxo-benzeneacetic acid <=> Benzaldehyde + CO2 (R01764, EC 4.1.1.7). Catalysed by benzoylformate decarboxylase: mdlC.
- Thiobenzamide <=> Thiobenzamide S-oxide. Thiobenzamide + Oxygen + NADPH + H+ <=> Thiobenzamide S-oxide + NADP+ + H2O (R07836, EC 1.14.13.-). Catalysed by monooxygenase: ethA_1 (PcP3B5_03500), ethA_2 (PcP3B5_37240).
- Thiobenzamide S-oxide <=> Thiobenzamide S,S-dioxide. Thiobenzamide S-oxide + NADPH + H+ + Oxygen <=> Thiobenzamide S,S-dioxide + NADP+ + H2O (R07837, EC 1.14.13.-). Catalysed by monooxygenase: ethA_1, ethA_2.
- Benzonitrile <=> Benzoate. Benzonitrile + 2 H2O <=> Benzoate + Ammonia (R05591, EC 3.5.5.1). Catalysed by nitrilase: PcP3B5_36740.
- Benzamide <=> Benzoate. Benzamide + H2O <=> Benzoate + Ammonia (R05590, EC 3.5.1.4). Catalysed by amidase: aam_1, aam_2, atzE_1, gatA_2, nylA.
- Links (R)-(+)-Citronellal and Citronellate. (R)-(+)-Citronellal + NAD+ + H2O <=> Citronellate + NADH + H+ (R08087, EC 1.2.1.-). Catalysed by citronellol/citronellal dehydrogenase: fadH_2 (PcP3B5_20010); citronellol/citronellal dehydrogenase: fabG_7 (PcP3B5_19960).
- Citronellate <=> Citronellyl-CoA. Citronellate + CoA + ATP <=> Citronellyl-CoA + AMP + Diphosphate (R08088, EC 6.2.1.-). Catalysed by citronellyl-CoA synthetase: PcP3B5_19950.
- Citronellyl-CoA <=> Geranoyl-CoA. Citronellyl-CoA + Acceptor <=> Geranoyl-CoA + Reduced acceptor (R08089, EC 1.3.99.-). Catalysed by citronellyl-CoA dehydrogenase: acdA_2 (PcP3B5_19990).
- Links (S)-(-)-Citronellal and Citronellate. (S)-(-)-Citronellal + NAD+ + H2O <=> Citronellate + NADH + H+ (R08096, EC 1.2.1.-). Catalysed by citronellol/citronellal dehydrogenase: fadH_2; citronellol/citronellal dehydrogenase: fabG_7.
- 2-Fluorobenzoate <=> 2-Fluorocyclohexadiene-cis,cis-1,2-diol-1-carboxylate. 2-Fluorobenzoate + NADH + H+ + Oxygen <=> 2-Fluorocyclohexadiene-cis,cis-1,2-diol-1-carboxylate + NAD+ (R08100, EC 1.14.12.10). Catalysed by benzoate/toluate 1,2-dioxygenase subunit alpha: cbdA; benzoate/toluate 1,2-dioxygenase subunit beta: cbdB; benzoate/toluate 1,2-dioxygenase reductase component: benC.
- 2-Fluorobenzoate <=> 6-Fluorocyclohexadiene-cis,cis-1,2-diol-1-carboxylate. 2-Fluorobenzoate + NADH + H+ + Oxygen <=> 6-Fluorocyclohexadiene-cis,cis-1,2-diol-1-carboxylate + NAD+ (R08101, EC 1.14.12.10). Catalysed by benzoate/toluate 1,2-dioxygenase subunit alpha: cbdA; benzoate/toluate 1,2-dioxygenase subunit beta: cbdB; benzoate/toluate 1,2-dioxygenase reductase component: benC.
- 3-Fluorocatechol <=> 2-Fluoro-cis,cis-muconate. 3-Fluorocatechol + Oxygen <=> 2-Fluoro-cis,cis-muconate (R08114, EC 1.13.11.1). Catalysed by catechol 1,2-dioxygenase: catA_1, catA_2.
- 4-Fluorocatechol <=> 3-Fluoro-cis,cis-muconate. 4-Fluorocatechol + Oxygen <=> 3-Fluoro-cis,cis-muconate (R08115, EC 1.13.11.1). Catalysed by catechol 1,2-dioxygenase: catA_1, catA_2.
- 3-Fluoro-cis,cis-muconate <=> 4-Fluoromuconolactone (R08116, EC 5.5.1.1). Catalysed by muconate cycloisomerase: catB.
- 3-Fluorobenzoate <=> 3-Fluorocyclohexadiene-cis,cis-1,2-diol-1-carboxylate. 3-Fluorobenzoate + NADH + Oxygen + H+ <=> 3-Fluorocyclohexadiene-cis,cis-1,2-diol-1-carboxylate + NAD+ (R08108, EC 1.14.12.10). Catalysed by benzoate/toluate 1,2-dioxygenase subunit alpha: cbdA; benzoate/toluate 1,2-dioxygenase subunit beta: cbdB; benzoate/toluate 1,2-dioxygenase reductase component: benC.
- 3-Fluorocyclohexadiene-cis,cis-1,2-diol-1-carboxylate <=> 3-Fluorocatechol. 3-Fluorocyclohexadiene-cis,cis-1,2-diol-1-carboxylate + NAD+ <=> 3-Fluorocatechol + NADH + CO2 + H+ (R08111, EC 1.3.1.25). Catalysed by dihydroxycyclohexadiene carboxylate dehydrogenase: lvr.
- 3-Fluorobenzoate <=> 5-Fluorocyclohexadiene-cis,cis-1,2-diol-1-carboxylate. 3-Fluorobenzoate + NADH + H+ + Oxygen <=> 5-Fluorocyclohexadiene-cis,cis-1,2-diol-1-carboxylate + NAD+ (R08109, EC 1.14.12.10). Catalysed by benzoate/toluate 1,2-dioxygenase subunit alpha: cbdA; benzoate/toluate 1,2-dioxygenase subunit beta: cbdB; benzoate/toluate 1,2-dioxygenase reductase component: benC.
- 5-Fluorocyclohexadiene-cis,cis-1,2-diol-1-carboxylate <=> 4-Fluorocatechol. 5-Fluorocyclohexadiene-cis,cis-1,2-diol-1-carboxylate + NAD+ <=> 4-Fluorocatechol + NADH + CO2 + H+ (R08112, EC 1.3.1.25). Catalysed by dihydroxycyclohexadiene carboxylate dehydrogenase: lvr.
- 4-Fluorobenzoate <=> 4-Fluorocyclohexadiene-cis,cis-1,2-diol-1-carboxylate. 4-Fluorobenzoate + NADH + H+ + Oxygen <=> 4-Fluorocyclohexadiene-cis,cis-1,2-diol-1-carboxylate + NAD+ (R08110, EC 1.14.12.10). Catalysed by benzoate/toluate 1,2-dioxygenase subunit alpha: cbdA; benzoate/toluate 1,2-dioxygenase subunit beta: cbdB; benzoate/toluate 1,2-dioxygenase reductase component: benC.
- 4-Fluorocyclohexadiene-cis,cis-1,2-diol-1-carboxylate <=> 4-Fluorocatechol. 4-Fluorocyclohexadiene-cis,cis-1,2-diol-1-carboxylate + NAD+ <=> 4-Fluorocatechol + NADH + CO2 + H+ (R08113, EC 1.3.1.25). Catalysed by dihydroxycyclohexadiene carboxylate dehydrogenase: lvr.
- Tetrachlorocatechol <=> Tetrachloro-cis,cis-muconate. Tetrachlorocatechol + Oxygen <=> Tetrachloro-cis,cis-muconate (R09134, EC 1.13.11.1). Catalysed by catechol 1,2-dioxygenase: catA_1, catA_2.
- 2,3,5-Trichloromaleylacetate <=> 2,4-Dichloro-3-oxoadipate. 2,3,5-Trichloromaleylacetate + 2 NADH + 2 H+ <=> 2,4-Dichloro-3-oxoadipate + 2 NAD+ + Hydrochloric acid (R09137, EC 1.3.1.32). Catalysed by maleylacetate reductase: tfdF_1, tfdF_2.
- 2,3,5-Trichloromaleylacetate <=> 2,4-Dichloro-3-oxoadipate. 2,3,5-Trichloromaleylacetate + 2 NADPH + 2 H+ <=> 2,4-Dichloro-3-oxoadipate + 2 NADP+ + Hydrochloric acid (R09138, EC 1.3.1.32). Catalysed by maleylacetate reductase: tfdF_1, tfdF_2.
- 2-Chloro-5-methylmaleylacetate <=> 5-Methylmaleylacetate. 2-Chloro-5-methylmaleylacetate + NADH + H+ <=> 5-Methylmaleylacetate + NAD+ + Hydrochloric acid (R09223, EC 1.3.1.32). Catalysed by maleylacetate reductase: tfdF_1, tfdF_2.
- 5-Methylmaleylacetate <=> 2-Methyl-3-oxoadipate. 5-Methylmaleylacetate + NADH + H+ <=> 2-Methyl-3-oxoadipate + NAD+ (R09224, EC 1.3.1.32). Catalysed by maleylacetate reductase: tfdF_1, tfdF_2.
- Gallate <=> (1E)-4-Oxobut-1-ene-1,2,4-tricarboxylate. Gallate + Oxygen <=> (1E)-4-Oxobut-1-ene-1,2,4-tricarboxylate (R09565, EC 1.13.11.57). Catalysed by gallate dioxygenase: galA (PcP3B5_13930).
- Links beta-Citronellol and (R)-(+)-Citronellal. beta-Citronellol + NAD+ <=> (R)-(+)-Citronellal + NADH + H+ (R10125, EC 1.1.1.-). Catalysed by citronellol/citronellal dehydrogenase: fadH_2; citronellol/citronellal dehydrogenase: fabG_7.
- Links (-)-Citronellol and (S)-(-)-Citronellal. (-)-Citronellol + NAD+ <=> (S)-(-)-Citronellal + NADH + H+ (R10126, EC 1.1.1.-). Catalysed by citronellol/citronellal dehydrogenase: fadH_2; citronellol/citronellal dehydrogenase: fabG_7.
- Methanesulfonic acid <=> Sulfite. Methanesulfonic acid + Reduced FMN + Oxygen <=> FMN + Sulfite + H2O + Formaldehyde (R10206, EC 1.14.14.34, 1.14.14.5). Catalysed by FMN reductase: PcP3B5_03770, ssuE (PcP3B5_38580); alkanesulfonate monooxygenase: ssuD_1 (PcP3B5_24510), ssuD_2 (PcP3B5_37140), ssuD_3 (PcP3B5_38560), msuD_2 (PcP3B5_55310), ssuD_4 (PcP3B5_55330).
- 2,4-Dimethylphenol <=> 4-Hydroxy-3-methylbenzaldehyde. 2,4-Dimethylphenol + 4 Oxidized azurin + H2O <=> 4-Hydroxy-3-methylbenzaldehyde + 4 Reduced azurin + 4 H+ (R11194, EC 1.17.9.1). Catalysed by 4-cresol dehydrogenase (hydroxylating) flavoprotein subunit: pchF_1, pchF_2; 4-cresol dehydrogenase (hydroxylating) cytochrome subunit: pchC.
- 4-Hydroxy-3-methylbenzaldehyde <=> 4-Hydroxy-3-methylbenzoate. 4-Hydroxy-3-methylbenzaldehyde + NADP+ + H2O <=> 4-Hydroxy-3-methylbenzoate + NADPH + H+ (R11195, EC 1.2.1.96). Catalysed by 4-hydroxybenzaldehyde dehydrogenase (NADP+): yfmT_1.
- 2-Aminoethylphosphonate <=> Phosphonoacetaldehyde. 2-Aminoethylphosphonate + Oxygen + H2O <=> Phosphonoacetaldehyde + Ammonia + Hydrogen peroxide (R13389, EC 1.5.3.27). Catalysed by 2-(methylaminoethyl)phosphonate oxidase: PcP3B5_15940.
- 3,24-Dioxocholest-4-en-26-oyl-CoA <=> 3-Oxochol-4-en-24-oyl-CoA. 3,24-Dioxocholest-4-en-26-oyl-CoA + CoA <=> 3-Oxochol-4-en-24-oyl-CoA + Propanoyl-CoA (R13467, EC 2.3.1.16). Catalysed by acetyl-CoA acyltransferase: fadA_1, fadA_3, fadA_4.
- 3,22-Dioxochol-4-en-24-oyl-CoA <=> 3-Oxopregnene-20-carboxyl-CoA. 3,22-Dioxochol-4-en-24-oyl-CoA + CoA <=> 3-Oxopregnene-20-carboxyl-CoA + Acetyl-CoA (R13471, EC 2.3.1.16). Catalysed by acetyl-CoA acyltransferase: fadA_1, fadA_3, fadA_4.
- 3-[(3aS,4S,5R,7aS)-5-Hydroxy-7a-methyl-1-oxooctahydro-1H-inden-4-yl]-3-oxopropanoyl-CoA <=> (3aS,4S,5R,7aS)-5-Hydroxy-7a-methyl-1-oxooctahydro-1H-indene-4-carboxyl-CoA + Acetyl-CoA. 3-[(3aS,4S,5R,7aS)-5-Hydroxy-7a-methyl-1-oxooctahydro-1H-inden-4-yl]-3-oxopropanoyl-CoA + CoA <=> (3aS,4S,5R,7aS)-5-Hydroxy-7a-methyl-1-oxooctahydro-1H-indene-4-carboxyl-CoA + Acetyl-CoA (R13479, EC 2.3.1.16). Catalysed by acetyl-CoA acyltransferase: fadA_1, fadA_3, fadA_4.
- 9-Carboxy-6-methyl-3,7-dioxononanoyl-CoA <=> 7-Carboxy-4-methyl-5-oxoheptanoyl-CoA. 9-Carboxy-6-methyl-3,7-dioxononanoyl-CoA + CoA <=> 7-Carboxy-4-methyl-5-oxoheptanoyl-CoA + Acetyl-CoA (R13483, EC 2.3.1.16). Catalysed by acetyl-CoA acyltransferase: fadA_1, fadA_3, fadA_4.
- Guanidine <=> Carboxyguanidine. ATP + Guanidine + HCO3- <=> ADP + Orthophosphate + Carboxyguanidine (R13626, EC 6.3.4.26). Catalysed by urea/guanidine carboxylase: accA1_3 (PcP3B5_39090).
- Carboxyguanidine <=> Urea-1-carboxylate. Carboxyguanidine + H2O <=> Urea-1-carboxylate + Ammonia (R13628, EC 3.5.1.140). Catalysed by carboxyguanidine deiminase: PcP3B5_39070; carboxyguanidine deiminase: PcP3B5_39080.

Other genes on the map:
- frc_1 (PcP3B5_15100): Formyl-coenzyme A transferase [K01796; EC 5.1.99.4]
- PcP3B5_42500: Ferredoxin-6 [K04755]
- fdx_2 (PcP3B5_49890): 2Fe-2S ferredoxin [K04755]
- msuD_1 (PcP3B5_03690): Methanesulfonate monooxygenase [K17228; EC 1.14.14.35]

Modules complete in this genome:
- Pentose phosphate pathway, non-oxidative phase, fructose-6P => ribose-5P (M00007)
- Entner-Doudoroff pathway, glucose-6P => glyceraldehyde-3P + pyruvate (M00008)
- Assimilatory sulfate reduction, sulfate => H2S (M00176)
- Denitrification, nitrate => nitrogen (M00529)
- Homoprotocatechuate degradation, homoprotocatechuate => 2-oxohept-3-enedioate (M00533)
- Benzene degradation, benzene => catechol (M00548)
- Assimilatory nitrate reduction, nitrate => ammonia (M00531)
- Benzoate degradation, benzoate => catechol / methylbenzoate => methylcatechol (M00551)
- Anthranilate degradation, anthranilate => catechol (M00637)
- Catechol ortho-cleavage, catechol => 3-oxoadipate (M00568)
- Phosphate acetyltransferase-acetate kinase pathway, acetyl-CoA => acetate (M00579)
- Lysine degradation, bacteria, L-lysine => glutarate => succinate/acetyl-CoA (M00957)
- Ectoine degradation, ectoine => aspartate (M00919)
- Methylcitrate cycle (M00982)

Related pathways:
- Glycolysis / Gluconeogenesis; Citrate cycle (TCA cycle); Pentose phosphate pathway; Fructose and mannose metabolism; Ascorbate and aldarate metabolism; Purine metabolism; Glycine, serine and threonine metabolism; Lysine biosynthesis; Lysine degradation; Tyrosine metabolism; Phenylalanine metabolism; Chlorocyclohexane and chlorobenzene degradation; Benzoate degradation; Fluorobenzoate degradation; Phosphonate and phosphinate metabolism; Inositol phosphate metabolism; Pyruvate metabolism; Dioxin degradation; Xylene degradation; Toluene degradation; Chloroalkane and chloroalkene degradation; Naphthalene degradation; Aminobenzoate degradation; Glyoxylate and dicarboxylate metabolism; Styrene degradation; Methane metabolism; Carbon fixation by Calvin cycle; Other carbon fixation pathways; Vitamin B6 metabolism; Nicotinate and nicotinamide metabolism; Atrazine degradation; Limonene degradation; Pinene, camphor and geraniol degradation; Nitrogen metabolism; Sulfur metabolism; Caprolactam degradation
